One subsystem of Generated by homology with MetaCyc database (JunGeng/Microbiota-D3), a genome-scale metabolic model of Dorea longicatena DSM 13814: 7 reactions and 10 genes.

- 5-METHYL-THF-GLU-N + L-homocysteine => L-methionine + H4PteGlun in the system. cob(I)alamin-dependent methionine synthase (EC 2.1.1.13), encoded by NQ508_RS07525.
- L-serine + H4PteGlun <=> glycine + (-)CH2H4folate + H2O in the system. serine hydroxymethyltransferase;5,10-methylenetetrahydrofolate:glycine hydroxymethyltransferase (EC 2.1.2.1), encoded by glyA or NQ508_RS08860.
- glycine + NAD+ + H4PteGlun <=> ammonium + CO2 + (-)CH2H4folate + NADH in the system. gcv system;glycine decarboxylase;glycine cleavage complex, encoded by gcvPB or gcvH or gcvT.
- (-)CH2H4folate + NADH + H+ => 5-METHYL-THF-GLU-N + NAD+ in the system. 5,10-methylenetetrahydrofolate reductase;methylene tetrahydrofolate reductase (EC 1.5.1.20), encoded by metF.
- (-)CH2H4folate + NADP+ <=> 5-10-METHENYL-THF-GLU-N + NADPH in the system. NADP-dependent methylene tetrahydrofolate dehydrogenase;NADP+-dependent methylenetetrahydrofolate dehydrogenase;NADP-dependent methylenetetrahydrofolate dehydrogenase;5,10-methylenetetrahydrofolate:NADP+ oxidoreductase (EC 1.5.1.5), encoded by NQ508_RS10185.
- 5-10-METHENYL-THF-GLU-N + H2O <=> FORMYL-THF-GLU-N + H+ in the system. methenyl tetrahydrofolate cyclohydrolase;methenyltetrahydrofolate cyclohydrolase;5,10-methenyltetrahydrofolate 5-hydrolase (decyclizing);5,10-methenyl-tetrahydropteroyl-[gamma-Glu] 5-hydrolase (decyclizing) (EC 3.5.4.9), encoded by NQ508_RS10190 or NQ508_RS10185.
- ATP + formate + H4PteGlun <=> ADP + FORMYL-THF-GLU-N + phosphate in the system. formate--tetrahydrofolate ligase;formate:tetrahydrofolate ligase;formyltetrahydrofolate synthetase;formate:tetrahydropteroylpolyglutamate ligase;formate-tetrahydrofolate ligase (EC 6.3.4.3), encoded by NQ508_RS12420.

Genes: NQ508_RS07525, glyA, NQ508_RS08860, gcvPB, gcvH, gcvT, NQ508_RS12420, metF, NQ508_RS10185, NQ508_RS10190

Subsystem: folate transformations I